Peptidoglycan biosynthesis in Limosilactobacillus gastricus PS3
Subsystem of Lactobacillus gastricus PS3 (Tjmoutinho/Lactobacillus), a genome-scale metabolic model of Limosilactobacillus gastricus PS3. It holds 7 reactions and 4 genes.
The model file names no subsystems; reactions are grouped by the subsystem or pathway that their identifiers have in BiGG, VMH, KEGG or MetaCyc, so a group may be only a fragment of its pathway.

- ATP + L-Lysine + UDP-N-acetylmuramoyl-L-alanyl-D-glutamate <-> ADP + Phosphate + H+ + UDP-N-acetylmuramoyl-L-alanyl-D-glutamyl-L-lysine in the cytosol. UDP-N-acetylmuramoyl-L-alanyl-D-glutamate:L-lysine gamma-ligase (ADP-forming) (EC 6.3.2.7), encoded by 1144300_._3_._peg_._187.
- H2O + Bactoprenyl diphosphate -> Phosphate + 2 H+ + Undecaprenylphosphate in the cytosol. Undecaprenyl-diphosphate phosphohydrolase (EC 3.6.1.27), no gene assigned.
- Undecaprenylphosphate + UDPMurAc(oyl-L-Ala-D-gamma-Glu-L-Lys-D-Ala-D-Ala) <-> UMP + MurAc(oyl-L-Ala-D-gamma-Glu-L-Lys-D-Ala-D-Ala)-diphospho- undecaprenol in the cytosol. UDPMurAc(oyl-L-Ala-D-gamma-Glu-L-Lys-D-Ala-D-Ala):undecaprenyl-phosphate phospho-N-acetylmuramoyl-pentapeptide-transferase (EC 2.7.8.13), encoded by 1144300_._3_._peg_._1840.
- Undecaprenylphosphate + UDP-N-acetylmuramoyl-L-alanyl-D-glutamyl-6-carboxy-L-lysyl-D-alanyl- D-alanine <-> UMP + Undecaprenyl-diphospho-N-acetylmuramoyl-L-alanyl-D-glutamyl-meso-2-6-diaminopimeloyl-D-alanyl-D-alanine in the cytosol. UDP-N-acetylmuramoyl-L-alanyl-gamma-D-glutamyl-meso-2,6-diaminopimeloyl-D-alanyl-D-alanine:undecaprenyl-phosphate phospho-N-acetylmuramoyl-pentapeptide-transferase (EC 2.7.8.13), encoded by 1144300_._3_._peg_._1840.
- UDP-N-acetylglucosamine + Undecaprenyl-diphospho-N-acetylmuramoyl-L-alanyl-D-glutamyl-meso-2-6-diaminopimeloyl-D-alanyl-D-alanine <-> UDP + Undecaprenyl-diphospho-N-acetylmuramoyl--N-acetylglucosamine-L-ala-D-glu-meso-2-6-diaminopimeloyl-D-ala-D-ala in the cytosol. UDP-N-acetyl-D-glucosamine:undecaprenyl-diphospho-N-acetylmuramoyl-L-alanyl-gamma-D-glutamyl-meso-2,6-diaminopimeloyl-D-alanyl-D-alanine 4-beta-N-acetylglucosaminlytransferase (EC 2.4.1.227), encoded by 1144300_._3_._peg_._1838.
- UDP-N-acetylglucosamine + MurAc(oyl-L-Ala-D-gamma-Glu-L-Lys-D-Ala-D-Ala)-diphospho- undecaprenol <-> UDP + Undecaprenyl-diphospho-N-acetylmuramoyl-(N-acetylglucosamine)-L-alanyl-gamma-D-glutamyl-L-lysyl-D-alanyl-D-alanine in the cytosol. UDP-N-acetyl-D-glucosamine:N-acetyl-alpha-D-muramyl(oyl-L-Ala-gamma-D-Glu-L-Lys-D-Ala-D-Ala)-diphosphoundecaprenol 4-beta-N-acetylglucosaminlytransferase (EC 2.4.1.227), encoded by 1144300_._3_._peg_._1838.
- ATP + NH3 + Undecaprenyl-diphospho-N-acetylmuramoyl-(N-acetylglucosamine)-L-alanyl-gamma-D-glutamyl-L-lysyl-D-alanyl-D-alanine -> ADP + Phosphate + H+ + Undecaprenyl-diphospho-N-acetylmuramoyl-(N-acetylglucosamine)-L-alanyl-D-isoglutaminyl-L-lysyl-D-alanyl-D-alanine in the cytosol. Undecaprenyl-diphospho-N-acetylmuramoyl-(N-acetylglucosamine)-L-alanyl-gamma-D-glutamyl-L-lysyl-D-alanyl-D-alanine:ammonia ligase (ADP-forming) (EC 6.3.5.-), encoded by 1144300_._3_._peg_._180.